One subsystem of AGORA2 Escherichia coli KTE168, a genome-scale metabolic model of Escherichia coli KTE168, version 2.01: 20 reactions and 18 genes.

reaction | equation | compartment | EC | gene rule | PMID
1-deoxy-D-xylulose 5-phosphate synthase | Glyceraldehyde 3-phosphate + H+ + Pyruvate -> CO2 + 1-deoxy-D-xylulose 5-phosphate | cytosol | 4.1.3.37 | 1169399.3.542.peg | -
1-deoxy-D-xylulose reductoisomerase, reversible | 1-deoxy-D-xylulose 5-phosphate + H+ + NADPH <-> 2-C-methyl-D-erythritol 4-phosphate + NADP+ | cytosol | 1.1.1.267 | WKO_RS22645 or WP_000811913.1 | -
2-C-methyl-D-erythritol 4-phosphate cytidylyltransferase | 2-C-methyl-D-erythritol 4-phosphate + CTP + H+ -> 4-(cytidine 5-diphospho)-2-C-methyl-D-erythritol + Diphosphate | cytosol | 2.7.7.60 | WKO_RS09755 or WP_000246149.1 | -
4-(cytidine 5-diphospho)-2-C-methyl-D-erythritol kinase | 4-(cytidine 5-diphospho)-2-C-methyl-D-erythritol + ATP -> 2-phospho-4-(cytidine 5-diphospho)-2-C-methyl-D-erythritol + ADP + H+ | cytosol | 2.7.1.148 | WKO_RS17065 | -
2-C-methyl-D-erythritol 2,4-cyclodiphosphate synthase | 2-phospho-4-(cytidine 5-diphospho)-2-C-methyl-D-erythritol -> 2-C-methyl-D-erythritol 2,4-cyclodiphosphate + CMP | cytosol | 4.6.1.12 | WKO_RS09760 or WP_001219238.1 | -
2C-methyl-D-erythritol 2,4 cyclodiphosphate dehydratase | 2-C-methyl-D-erythritol 2,4-cyclodiphosphate + NADH -> 1-hydroxy-2-methyl-2-(E)-butenyl 4-diphosphate + H2O + NAD+ | cytosol | 1.17.7.1 | WKO_RS10725 | -
1-hydroxy-2-methyl-2-(E)-butenyl 4-diphosphate reductase (dmpp) | 1-hydroxy-2-methyl-2-(E)-butenyl 4-diphosphate + H+ + NADH -> Dimethylallyl diphosphate + H2O + NAD+ | cytosol | 1.17.1.2 | WP_001166403.1 or WKO_RS23365 | -
Dimethylallyl-diphosphate:aspulvinone-E dimethylallyltransferase | Aspulvinone E + 2 Dimethylallyl diphosphate <-> Aspulvinone H + 2 Diphosphate | cytosol | - | WKO_RS02825 | -
4-hydroxy-3-methylbut-2-enyl diphosphate reductase (NADP), reversible | 1-hydroxy-2-methyl-2-(E)-butenyl 4-diphosphate + H+ + NADPH <-> Dimethylallyl diphosphate + H2O + NADP+ | cytosol | 1.17.1.2 | WKO_RS23365 or WP_001166403.1 | -
dimethylallyl-diphosphate:leachianone-G 2-dimethylallyltransferase | Dimethylallyl diphosphate + Leachianone G <-> Diphosphate + Sophoraflavanone G | cytosol | - | WKO_RS02050 | -
dimethylallyl-diphosphate:naringenin 8-dimethylallyltransferase | Dimethylallyl diphosphate + Naringenin <-> Flavaprenin + Diphosphate | cytosol | - | WKO_RS03415 or WP_001305044.1 | -
1-hydroxy-2-methyl-2-(E)-butenyl 4-diphosphate reductase (ipdp) | 1-hydroxy-2-methyl-2-(E)-butenyl 4-diphosphate + H+ + NADH -> H2O + Isopentenyl diphosphate + NAD+ | cytosol | 1.17.1.2 | WP_001166403.1 or WKO_RS23365 | -
geranylgeranyltranstransferase | 2-trans,6-trans,10-trans-geranylgeranyl diphosphate(3-) + Isopentenyl diphosphate -> all-trans-Pentaprenyl diphosphate + Diphosphate | cytosol | 2.5.1.81 | WKO_RS07315 or WP_001047347.1 | -
trans-pentaprenyltranstransferase | Isopentenyl diphosphate + all-trans-Pentaprenyl diphosphate -> all-trans-Hexaprenyl diphosphate + Diphosphate | cytosol | 2.5.1.90 | WP_001047347.1 or WKO_RS07315 | -
trans-hexaprenyltranstransferase | all-trans-Hexaprenyl diphosphate + Isopentenyl diphosphate -> all-trans-Heptaprenyl diphosphate + Diphosphate | cytosol | 2.5.1.30 | WKO_RS07315 or WP_001047347.1 | -
all-trans-Heptaprenyltransferase | all-trans-Heptaprenyl diphosphate + Isopentenyl diphosphate -> all-trans-Octaprenyl diphosphate + Diphosphate | cytosol | 2.5.1.90 | WKO_RS07315 or WP_001047347.1 | -
prenyl transferase | Farnesyl diphosphate + 4 Isopentenyl diphosphate -> all-trans-Heptaprenyl diphosphate + 4 Diphosphate | cytosol | 2.5.1.30 | - | -
isopentenyl-diphosphateNAD(P)+ oxidoreductase | 1-hydroxy-2-methyl-2-(E)-butenyl 4-diphosphate + H+ + NADPH -> H2O + Isopentenyl diphosphate + NADP+ | cytosol | 1.17.1.2 | WP_001166403.1 or WKO_RS23365 | -
S-prenyl-L-cysteine:oxygen oxidoreductase | H2O + O2 + Prenyl-L-cysteine -> L-cysteine + Hydrogen peroxide + Prenal | cytosol | - | WP_001305659.1 | -
solanesyl-diphosphate:4-hydroxybenzoate nonaprenyltransferase | 4-hydroxybenzoate + all-trans-Nonaprenyl diphosphate; solanesyl diphosphate <-> Nonaprenyl-4-hydroxybenzoate + Diphosphate | cytosol | - | WKO_RS02825 | -

Subsystem: Terpenoid backbone biosynthesis